A KEGG organism pathway
Organism: Caulobacter henricii (Prokaryotes > Bacteria > Alphaproteobacteria > Caulobacter) (part 2 of 2)
Projected from a reference pathway through KEGG orthologs, so not all of it need apply to this organism.

[Further reactions]
* Phoenicoxanthin <=> Astaxanthin. Phoenicoxanthin + 2 Reduced ferredoxin + H+ + Oxygen <=> Astaxanthin + 2 Oxidized ferredoxin + H2O (R07572, EC 1.14.15.24). Catalysed by beta-carotene 3-hydroxylase: AQ619_10260.
* Prephenate <=> Phenylpyruvate. Prephenate <=> Phenylpyruvate + H2O + CO2 (R01373, EC 4.2.1.51). Catalysed by prephenate dehydratase: AQ619_14075.
* Phenylpyruvate <=> L-Phenylalanine. L-Phenylalanine + 2-Oxoglutarate <=> Phenylpyruvate + L-Glutamate (R00694, EC 2.6.1.1, 2.6.1.9). Catalysed by aspartate aminotransferase: AQ619_11140; histidinol-phosphate aminotransferase: AQ619_02070, AQ619_04840, AQ619_10820.
* L-Arogenate <=> L-Tyrosine. L-Arogenate + NAD+ <=> L-Tyrosine + CO2 + NADH + H+ (R00732, EC 1.3.1.43). Catalysed by cyclohexadieny/prephenate dehydrogenase: AQ619_10825.
* L-Arogenate <=> L-Phenylalanine. L-Arogenate <=> L-Phenylalanine + H2O + CO2 (R00691, EC 4.2.1.51). Catalysed by prephenate dehydratase: AQ619_14075.
* L-Glutamate + L-Cysteine => gamma-L-Glutamyl-L-cysteine. ATP + L-Glutamate + L-Cysteine <=> ADP + Orthophosphate + gamma-L-Glutamyl-L-cysteine (R00894, EC 6.3.2.2). Catalysed by glutamate---cysteine ligase: AQ619_07065, AQ619_15965.
* trans,trans-Farnesyl diphosphate <=> di-trans,poly-cis-Undecaprenyl diphosphate. trans,trans-Farnesyl diphosphate + 8 Isopentenyl diphosphate <=> di-trans,poly-cis-Undecaprenyl diphosphate + 8 Diphosphate (R06447, EC 2.5.1.31). Catalysed by undecaprenyl diphosphate synthase: AQ619_08640.
* trans,trans-Farnesyl diphosphate <=> all-trans-Octaprenyl diphosphate. trans,trans-Farnesyl diphosphate + 5 Isopentenyl diphosphate <=> all-trans-Octaprenyl diphosphate + 5 Diphosphate (R09248, EC 2.5.1.90). Catalysed by octaprenyl-diphosphate synthase: AQ619_11885.
* Acyl-carrier protein + Malonyl-CoA <=> Malonyl-[acyl-carrier protein]. Malonyl-CoA + Acyl-carrier protein <=> CoA + Malonyl-[acyl-carrier protein] (R01626, EC 2.3.1.39). Catalysed by [acyl-carrier-protein] S-malonyltransferase: AQ619_08175.
* Acetyl-CoA <=> Malonyl-CoA. ATP + Acetyl-CoA + HCO3- <=> ADP + Orthophosphate + Malonyl-CoA (R00742, EC 6.4.1.2). Catalysed by acetyl-CoA carboxylase, biotin carboxylase subunit: AQ619_09180; acetyl-CoA carboxylase carboxyl transferase subunit alpha: AQ619_14375; acetyl-CoA carboxylase carboxyl transferase subunit beta: AQ619_00535; acetyl-CoA carboxylase biotin carboxyl carrier protein: AQ619_09175.
* Acetaldehyde <=> Acetate. Acetaldehyde + NAD+ + H2O <=> Acetate + NADH + H+ (R00710, EC 1.2.1.3). Catalysed by aldehyde dehydrogenase (NAD+): AQ619_01955.
* Acetate <=> Acetyl-CoA. ATP + Acetate + CoA <=> AMP + Diphosphate + Acetyl-CoA (R00235, EC 6.2.1.1). Catalysed by acetyl-CoA synthetase: AQ619_16995.
* cis-beta-D-Glucosyl-2-hydroxycinnamate <=> cis-2-Hydroxycinnamate. cis-beta-D-Glucosyl-2-hydroxycinnamate + H2O <=> cis-2-Hydroxycinnamate + D-Glucose (R04998, EC 3.2.1.21). Catalysed by beta-glucosidase: AQ619_03760, AQ619_04910, AQ619_11570, AQ619_12835; beta-glucosidase: AQ619_11990.
* Malonyl-CoA <=> Dodecanoyl-[acyl-carrier protein]. Malonyl-CoA + Acetyl-CoA <=> Dodecanoyl-[acyl-carrier protein] (R11671). Catalysed by 3-oxoacyl-[acyl-carrier protein] reductase: AQ619_04220, AQ619_08180; enoyl-[acyl-carrier protein] reductase I: AQ619_18030; [acyl-carrier-protein] S-malonyltransferase: AQ619_08175.
* L-Aspartate <=> Oxaloacetate. L-Aspartate + 2-Oxoglutarate <=> Oxaloacetate + L-Glutamate (R00355, EC 2.6.1.1). Catalysed by aspartate aminotransferase: AQ619_11140.
* Pyruvate <=> Phosphoenolpyruvate. ATP + Pyruvate <=> ADP + Phosphoenolpyruvate (R00200, EC 2.7.1.40). Catalysed by pyruvate kinase: AQ619_11565.
* Pyruvate <=> Acetyl-CoA. Pyruvate + CoA + NAD+ <=> Acetyl-CoA + CO2 + NADH + H+ (R00209, EC 1.2.1.104). Catalysed by pyruvate dehydrogenase E1 component subunit alpha: AQ619_08910; pyruvate dehydrogenase E1 component subunit beta: AQ619_08905; pyruvate dehydrogenase E1 component: AQ619_06695; dihydrolipoyl dehydrogenase: AQ619_08890, AQ619_15590; pyruvate dehydrogenase E2 component (dihydrolipoyllysine-residue acetyltransferase): AQ619_08900.
* Oxaloacetate <=> Phosphoenolpyruvate. GTP + Oxaloacetate <=> GDP + Phosphoenolpyruvate + CO2 (R00431, EC 4.1.1.32). Catalysed by phosphoenolpyruvate carboxykinase (GTP): AQ619_06565.
* Oxaloacetate <=> Phosphoenolpyruvate. ITP + Oxaloacetate <=> IDP + Phosphoenolpyruvate + CO2 (R00726, EC 4.1.1.32). Catalysed by phosphoenolpyruvate carboxykinase (GTP): AQ619_06565.
* 4-Coumarate <=> 4-Hydroxystyrene. 4-Coumarate <=> 4-Hydroxystyrene + CO2 (R02952, EC 4.1.1.102). Catalysed by flavin prenyltransferase: AQ619_15315.
* Dopamine <=> 3,4-Dihydroxyphenylacetaldehyde. Dopamine + H2O + Oxygen <=> 3,4-Dihydroxyphenylacetaldehyde + Ammonia + Hydrogen peroxide (R04300, EC 1.4.3.4). Catalysed by monoamine oxidase: AQ619_05420, AQ619_14270.
* L-Tyrosine <=> 3-(4-Hydroxyphenyl)pyruvate. L-Tyrosine + 2-Oxoglutarate <=> 3-(4-Hydroxyphenyl)pyruvate + L-Glutamate (R00734, EC 2.6.1.1, 2.6.1.9). Catalysed by aspartate aminotransferase: AQ619_11140; histidinol-phosphate aminotransferase: AQ619_02070, AQ619_04840, AQ619_10820.
* all-trans-Neurosporene <=> beta-Zeacarotene (R04801, EC 5.5.1.19). Catalysed by lycopene beta-cyclase: AQ619_10245.
* Dimethylallyl diphosphate <=> tRNA containing 6-isopentenyladenosine. Dimethylallyl diphosphate + tRNA adenine <=> Diphosphate + tRNA containing 6-isopentenyladenosine (R01122, EC 2.5.1.75). Catalysed by tRNA dimethylallyltransferase: AQ619_11805.
* Dimethylallyl diphosphate <=> 1-Hydroxy-2-methyl-2-butenyl 4-diphosphate. Dimethylallyl diphosphate + 2 Oxidized ferredoxin + H2O <=> 1-Hydroxy-2-methyl-2-butenyl 4-diphosphate + 2 Reduced ferredoxin + 2 H+ (R08210, EC 1.17.7.4). Catalysed by 4-hydroxy-3-methylbut-2-en-1-yl diphosphate reductase: ispH.
* Menaquinone <=> Menaquinol. Menaquinone + H+ + NADH <=> Menaquinol + NAD+ (R02964, EC 1.6.5.2). Catalysed by NAD(P)H dehydrogenase (quinone): AQ619_02475; NAD(P)H dehydrogenase (quinone): AQ619_09255.
* Isochorismate <=> Salicylate. Isochorismate <=> Salicylate + Pyruvate (R06602, EC 4.2.99.21). Catalysed by isochorismate pyruvate lyase: AQ619_05025.
* Phylloquinol <=> Phylloquinone. Phylloquinone + NADH + H+ <=> Phylloquinol + NAD+ (R03816, EC 1.6.5.2). Catalysed by NAD(P)H dehydrogenase (quinone): AQ619_02475; NAD(P)H dehydrogenase (quinone): AQ619_09255.
* L-Valine <=> 3-Methyl-2-oxobutanoic acid. L-Valine + H2O + NAD+ <=> 3-Methyl-2-oxobutanoic acid + Ammonia + NADH + H+ (R01434, EC 1.4.1.9). Catalysed by leucine dehydrogenase: AQ619_11695.
* L-Isoleucine <=> (S)-3-Methyl-2-oxopentanoic acid. L-Isoleucine + NAD+ + H2O <=> (S)-3-Methyl-2-oxopentanoic acid + Ammonia + NADH + H+ (R02196, EC 1.4.1.9). Catalysed by leucine dehydrogenase: AQ619_11695.
* 2-Oxoglutarate <=> Succinyl-CoA. 2-Oxoglutarate + CoA + NAD+ <=> Succinyl-CoA + CO2 + NADH + H+ (R08549, EC 1.2.1.105). Catalysed by 2-oxoglutarate dehydrogenase E1 component: sucA (AQ619_15620); dihydrolipoyl dehydrogenase: AQ619_08890, AQ619_15590; 2-oxoglutarate dehydrogenase E2 component (dihydrolipoamide succinyltransferase): AQ619_15615.
* L-Glutamate <=> 2-Oxoglutarate. 2 L-Glutamate + NADP+ <=> L-Glutamine + 2-Oxoglutarate + NADPH + H+ (R00114, EC 1.4.1.13). Catalysed by glutamate synthase (NADPH) large chain: AQ619_17245; glutamate synthase (NADPH) small chain: AQ619_17240.
* L-Glutamate <=> L-Glutamyl 5-phosphate. ATP + L-Glutamate <=> ADP + L-Glutamyl 5-phosphate (R00239, EC 2.7.2.11). Catalysed by glutamate 5-kinase: AQ619_15740.
* L-Glutamate <=> N-Acetyl-L-glutamate. Acetyl-CoA + L-Glutamate <=> CoA + N-Acetyl-L-glutamate (R00259, EC 2.3.1.1). Catalysed by glutamate N-acetyltransferase / amino-acid N-acetyltransferase: AQ619_03295; N-acetylglutamate synthase: AQ619_10745.
* N-Acetyl-L-glutamate <=> N-Acetyl-L-glutamate 5-phosphate. ATP + N-Acetyl-L-glutamate <=> ADP + N-Acetyl-L-glutamate 5-phosphate (R02649, EC 2.7.2.8). Catalysed by acetylglutamate kinase: AQ619_15895.
* Uroporphyrinogen I <=> Coproporphyrinogen I. Uroporphyrinogen I <=> Coproporphyrinogen I + 4 CO2 (R04972, EC 4.1.1.37). Catalysed by uroporphyrinogen decarboxylase: AQ619_17785.
* Heme <=> Heme O. Heme + H2O + trans,trans-Farnesyl diphosphate <=> Heme O + Diphosphate (R07411, EC 2.5.1.141). Catalysed by heme o synthase: AQ619_01270.
* Heme O <=> Heme A. Heme O + H2O + 2 Acceptor <=> Heme A + 2 Reduced acceptor (R07412, EC 1.17.99.9). Catalysed by heme a synthase: AQ619_09880.
* 3-Phospho-D-glycerate <=> 3-Phospho-D-glyceroyl phosphate. ATP + 3-Phospho-D-glycerate <=> ADP + 3-Phospho-D-glyceroyl phosphate (R01512, EC 2.7.2.3). Catalysed by phosphoglycerate kinase: pgk (AQ619_15125).
* 3-Phospho-D-glycerate <=> 3-Phosphonooxypyruvate. 3-Phospho-D-glycerate + NAD+ <=> 3-Phosphonooxypyruvate + NADH + H+ (R01513, EC 1.1.1.95). Catalysed by D-3-phosphoglycerate dehydrogenase / 2-oxoglutarate reductase: AQ619_14950.
* L-Serine <=> Pyruvate. L-Serine <=> Pyruvate + Ammonia (R00220, EC 4.3.1.17, 4.3.1.19). Catalysed by L-serine dehydratase: AQ619_03150; threonine dehydratase: AQ619_17295.
* L-Serine <=> O-Phospho-L-serine. O-Phospho-L-serine + H2O <=> L-Serine + Orthophosphate (R00582, EC 3.1.3.3). Catalysed by phosphoserine phosphatase: AQ619_11800.
* O-Phospho-L-serine <=> 3-Phosphonooxypyruvate. O-Phospho-L-serine + 2-Oxoglutarate <=> 3-Phosphonooxypyruvate + L-Glutamate (R04173, EC 2.6.1.52). Catalysed by phosphoserine aminotransferase: AQ619_14955.
* L-Cystathionine <=> L-Homocysteine. L-Cystathionine + H2O <=> L-Homocysteine + Ammonia + Pyruvate (R01286, EC 4.4.1.13). Catalysed by cysteine-S-conjugate beta-lyase: AQ619_09735.
* L-Homocysteine <=> L-Methionine. 5-Methyltetrahydrofolate + L-Homocysteine <=> Tetrahydrofolate + L-Methionine (R00946, EC 2.1.1.13). Catalysed by 5-methyltetrahydrofolate--homocysteine methyltransferase: AQ619_12000, AQ619_12020.
* 2-(2'-Methylthio)ethylmalic acid <=> 3-(2'-Methylthio)ethylmalic acid (R08620, EC 4.2.1.170). Catalysed by 3-isopropylmalate/(R)-2-methylmalate dehydratase large subunit: AQ619_00720.
* 2-Oxo-5-methylthiopentanoic acid <=> Homomethionine. 2-Oxo-5-methylthiopentanoic acid + L-Amino acid <=> Homomethionine + 2-Oxo acid (R08622, EC 2.6.1.-). Catalysed by branched-chain amino acid aminotransferase: AQ619_05060.
* 2-Phospho-D-glycerate <=> Phosphoenolpyruvate. 2-Phospho-D-glycerate <=> Phosphoenolpyruvate + H2O (R00658, EC 4.2.1.11). Catalysed by enolase 1/2/3: eno (AQ619_08920).
* 2-Phospho-D-glycerate <=> 3-Phospho-D-glycerate (R01518, EC 5.4.2.11). Catalysed by 2,3-bisphosphoglycerate-dependent phosphoglycerate mutase: gpmA (AQ619_11035).
* Ammonia <=> L-Glutamine. L-Glutamine + H2O <=> L-Glutamate + Ammonia (R00256, EC 3.5.1.2, 6.3.5.5). Catalysed by glutaminase: AQ619_15935; carbamoyl-phosphate synthase large subunit: AQ619_13935; carbamoyl-phosphate synthase small subunit: AQ619_13795; phosphoribosylformylglycinamidine synthase subunit PurQ / glutaminase: AQ619_05350.
* L-Proline <=> (S)-1-Pyrroline-5-carboxylate. L-Proline + NAD+ <=> (S)-1-Pyrroline-5-carboxylate + NADH + H+ (R01248, EC 1.5.1.2). Catalysed by pyrroline-5-carboxylate reductase: AQ619_01850.
* L-Proline <=> (S)-1-Pyrroline-5-carboxylate. L-Proline + NADP+ <=> (S)-1-Pyrroline-5-carboxylate + NADPH + H+ (R01251, EC 1.5.1.2). Catalysed by pyrroline-5-carboxylate reductase: AQ619_01850.
* L-Proline <=> (S)-1-Pyrroline-5-carboxylate. L-Proline + Quinone <=> (S)-1-Pyrroline-5-carboxylate + Hydroquinone (R01253, EC 1.5.5.2). Catalysed by RHH-type transcriptional regulator, proline utilization regulon repressor / proline dehydrogenase / delta 1-pyrroline-5-carboxylate dehydrogenase: AQ619_13775.
* ATP + Glycerol <=> ADP + sn-Glycerol 3-phosphate (R00847, EC 2.7.1.30). Catalysed by glycerol kinase: AQ619_10210.
* Links D-Glyceraldehyde and D-Glycerate. D-Glyceraldehyde + NAD+ + H2O <=> D-Glycerate + NADH + H+ (R01752, EC 1.2.1.3). Catalysed by aldehyde dehydrogenase (NAD+): AQ619_01955.
* Phosphatidate <=> CDP-diacylglycerol. CTP + Phosphatidate <=> Diphosphate + CDP-diacylglycerol (R01799, EC 2.7.7.41). Catalysed by phosphatidate cytidylyltransferase: AQ619_08645.
* Phosphatidate <=> 1-Acyl-sn-glycerol 3-phosphate. Phosphatidate + CoA <=> 1-Acyl-sn-glycerol 3-phosphate + Acyl-CoA (R02241, EC 2.3.1.51). Catalysed by 1-acyl-sn-glycerol-3-phosphate acyltransferase: AQ619_10800.
* ADP <=> ATP. ATP + NDP <=> ADP + Nucleoside triphosphate (R00331, EC 2.7.4.6). Catalysed by nucleoside-diphosphate kinase: ndk (AQ619_08270).
* L-Glutamate 5-semialdehyde <=> L-Glutamyl 5-phosphate. L-Glutamate 5-semialdehyde + Orthophosphate + NADP+ <=> L-Glutamyl 5-phosphate + NADPH + H+ (R03313, EC 1.2.1.41). Catalysed by glutamate-5-semialdehyde dehydrogenase: proA (AQ619_16055).
* N-Acetyl-L-glutamate 5-semialdehyde <=> N-Acetyl-L-glutamate 5-phosphate. N-Acetyl-L-glutamate 5-semialdehyde + Orthophosphate + NADP+ <=> N-Acetyl-L-glutamate 5-phosphate + NADPH + H+ (R03443, EC 1.2.1.38). Catalysed by N-acetyl-gamma-glutamyl-phosphate reductase: AQ619_09860.
* L-Ornithine <=> Putrescine. L-Ornithine <=> Putrescine + CO2 (R00670, EC 4.1.1.17). Catalysed by ornithine decarboxylase: AQ619_15485.
* sn-Glycerol 3-phosphate <=> Glycerone phosphate. sn-Glycerol 3-phosphate + NAD+ <=> Glycerone phosphate + NADH + H+ (R00842, EC 1.1.1.94). Catalysed by glycerol-3-phosphate dehydrogenase (NAD(P)+): AQ619_16970.
* sn-Glycerol 3-phosphate <=> Glycerone phosphate. sn-Glycerol 3-phosphate + NADP+ <=> Glycerone phosphate + NADPH + H+ (R00844, EC 1.1.1.94). Catalysed by glycerol-3-phosphate dehydrogenase (NAD(P)+): AQ619_16970.
* sn-Glycerol 3-phosphate <=> 1-Acyl-sn-glycerol 3-phosphate. Acyl phosphate + sn-Glycerol 3-phosphate <=> 1-Acyl-sn-glycerol 3-phosphate + Orthophosphate (R12241, EC 2.3.1.275). Catalysed by acyl phosphate:glycerol-3-phosphate acyltransferase: AQ619_10295.
* D-Ribulose 5-phosphate <=> D-Xylulose 5-phosphate (R01529, EC 5.1.3.1). Catalysed by ribulose-phosphate 3-epimerase: AQ619_16625.
* 3-Methoxy-4-hydroxy-5-polyprenylbenzoate <=> 2-Polyprenyl-6-methoxyphenol. 3-Methoxy-4-hydroxy-5-polyprenylbenzoate <=> 2-Polyprenyl-6-methoxyphenol + CO2 (R08772, EC 4.1.1.130). Catalysed by 4-hydroxy-3-methoxy-5-polyprenylbenzoate decarboxylase: AQ619_11180.
* 2-Polyprenyl-6-methoxyphenol <=> 2-Polyprenyl-6-methoxy-1,4-benzoquinone. 2-Polyprenyl-6-methoxyphenol + Oxygen <=> 2-Polyprenyl-6-methoxy-1,4-benzoquinone + H2O (R08773, EC 1.14.13.-). Catalysed by 2-octaprenyl-6-methoxyphenol hydroxylase: AQ619_16485.
* 2-Polyprenyl-6-methoxy-1,4-benzoquinone <=> 2-Polyprenyl-3-methyl-6-methoxy-1,4-benzoquinone. 2-Polyprenyl-6-methoxy-1,4-benzoquinone + S-Adenosyl-L-methionine <=> 2-Polyprenyl-3-methyl-6-methoxy-1,4-benzoquinone + S-Adenosyl-L-homocysteine (R08774). Catalysed by demethylmenaquinone methyltransferase / 2-methoxy-6-polyprenyl-1,4-benzoquinol methylase: AQ619_18075.
* 2-Polyprenyl-3-methyl-6-methoxy-1,4-benzoquinone <=> 2-Polyprenyl-3-methyl-5-hydroxy-6-methoxy-1,4-benzoquinone. 2-Polyprenyl-3-methyl-6-methoxy-1,4-benzoquinone + Reduced acceptor + Oxygen <=> 2-Polyprenyl-3-methyl-5-hydroxy-6-methoxy-1,4-benzoquinone + Acceptor + H2O (R08775, EC 1.14.13.-). Catalysed by 3-demethoxyubiquinol 3-hydroxylase: AQ619_10655.
* D-Fructose 1,6-bisphosphate <=> Glycerone phosphate + D-Glyceraldehyde 3-phosphate (R01068, EC 4.1.2.13). Catalysed by fructose-bisphosphate aldolase, class II: AQ619_15130.
* D-Glyceraldehyde 3-phosphate <=> Glycerone phosphate (R01015, EC 5.3.1.1). Catalysed by triosephosphate isomerase (TIM): AQ619_08950.
* D-Glyceraldehyde 3-phosphate <=> 3-Phospho-D-glyceroyl phosphate. D-Glyceraldehyde 3-phosphate + Orthophosphate + NAD+ <=> 3-Phospho-D-glyceroyl phosphate + NADH + H+ (R01061, EC 1.2.1.12). Catalysed by glyceraldehyde 3-phosphate dehydrogenase (phosphorylating): gapA (AQ619_15120).
* D-Glyceraldehyde 3-phosphate + D-Fructose 6-phosphate <=> D-Erythrose 4-phosphate + D-Xylulose 5-phosphate. D-Fructose 6-phosphate + D-Glyceraldehyde 3-phosphate <=> D-Erythrose 4-phosphate + D-Xylulose 5-phosphate (R01067, EC 2.2.1.1). Catalysed by transketolase: AQ619_17355.
* D-Glyceraldehyde 3-phosphate + Sedoheptulose 7-phosphate <=> D-Xylulose 5-phosphate + D-Ribose 5-phosphate. Sedoheptulose 7-phosphate + D-Glyceraldehyde 3-phosphate <=> D-Ribose 5-phosphate + D-Xylulose 5-phosphate (R01641, EC 2.2.1.1). Catalysed by transketolase: AQ619_17355.
* D-Ribose 5-phosphate <=> 5-Phospho-alpha-D-ribose 1-diphosphate. ATP + D-Ribose 5-phosphate <=> AMP + 5-Phospho-alpha-D-ribose 1-diphosphate (R01049, EC 2.7.6.1). Catalysed by ribose-phosphate pyrophosphokinase: AQ619_01820.
* D-Ribose 5-phosphate <=> D-Ribulose 5-phosphate (R01056, EC 5.3.1.6). Catalysed by ribose 5-phosphate isomerase A: AQ619_05875.
* D-Glyceraldehyde 3-phosphate + Sedoheptulose 7-phosphate <=> D-Erythrose 4-phosphate + D-Fructose 6-phosphate. Sedoheptulose 7-phosphate + D-Glyceraldehyde 3-phosphate <=> D-Erythrose 4-phosphate + D-Fructose 6-phosphate (R08575, EC 2.2.1.2). Catalysed by transaldolase: AQ619_17385.
* D-Fructose 6-phosphate <=> D-Fructose 1,6-bisphosphate. D-Fructose 1,6-bisphosphate + H2O <=> D-Fructose 6-phosphate + Orthophosphate (R00762, EC 3.1.3.11). Catalysed by fructose-1,6-bisphosphatase I: AQ619_09830; fructose-1,6-bisphosphatase II / sedoheptulose-1,7-bisphosphatase: glpX (AQ619_09835).
* 2-Oxoadipate <=> Glutaryl-CoA. 2-Oxoadipate + CoA + NAD+ <=> Glutaryl-CoA + CO2 + NADH + H+ (R01933, EC 1.2.1.-). Catalysed by dihydrolipoyl dehydrogenase: AQ619_08890, AQ619_15590; 2-oxoglutarate dehydrogenase E2 component (dihydrolipoamide succinyltransferase): AQ619_15615.
* Indole <=> L-Tryptophan. L-Serine + Indole <=> L-Tryptophan + H2O (R00674, EC 4.2.1.20). Catalysed by tryptophan synthase alpha chain: trpA; tryptophan synthase beta chain: AQ619_00525.
* Agmatine <=> N-Carbamoylputrescine. Agmatine + H2O <=> N-Carbamoylputrescine + Ammonia (R01416, EC 3.5.3.12). Catalysed by agmatine deiminase: AQ619_00850.
* Agmatine <=> N1-[(S)-3-amino-3-carboxypropyl]agmatine. N1-[(S)-3-amino-3-carboxypropyl]agmatine + NADP+ + H2O <=> Agmatine + L-Aspartate 4-semialdehyde + NADPH + H+ (R13291, EC 1.5.1.55). Catalysed by carboxyaminopropylagmatine dehydrogenase: AQ619_01795.
* Propanoyl-CoA <=> (S)-Methylmalonyl-CoA. ATP + Propanoyl-CoA + HCO3- <=> ADP + Orthophosphate + (S)-Methylmalonyl-CoA (R01859, EC 6.4.1.3). Catalysed by propionyl-CoA carboxylase alpha subunit: AQ619_10565; propionyl-CoA carboxylase beta subunit: AQ619_06450.
* Prephenate <=> 3-(4-Hydroxyphenyl)pyruvate. Prephenate + NAD+ <=> 3-(4-Hydroxyphenyl)pyruvate + CO2 + NADH + H+ (R01728, EC 1.3.1.12). Catalysed by cyclohexadieny/prephenate dehydrogenase: AQ619_10825.
* Isocitrate <=> Oxalosuccinate. Isocitrate + NADP+ <=> Oxalosuccinate + NADPH + H+ (R01899, EC 1.1.1.42). Catalysed by isocitrate dehydrogenase: AQ619_05140.
* Oxalosuccinate <=> 2-Oxoglutarate. Oxalosuccinate <=> 2-Oxoglutarate + CO2 (R00268, EC 1.1.1.42). Catalysed by isocitrate dehydrogenase: AQ619_05140.
* (S)-Malate <=> Fumarate. (S)-Malate <=> Fumarate + H2O (R01082, EC 4.2.1.2). Catalysed by fumarate hydratase, class II: fumC (AQ619_11855).
* D-Glucose 1-phosphate <=> alpha-D-Glucose 6-phosphate (R00959, EC 5.4.2.2). Catalysed by phosphoglucomutase: AQ619_16725; phosphomannomutase / phosphoglucomutase: AQ619_11050.
* alpha-D-Glucose 6-phosphate <=> beta-D-Glucose 6-phosphate (R02739, EC 5.3.1.9). Catalysed by glucose-6-phosphate isomerase: AQ619_00945.
* beta-D-Glucose 6-phosphate <=> D-Glucono-1,5-lactone 6-phosphate. beta-D-Glucose 6-phosphate + NADP+ <=> D-Glucono-1,5-lactone 6-phosphate + NADPH + H+ (R02736, EC 1.1.1.363, 1.1.1.49). Catalysed by glucose-6-phosphate 1-dehydrogenase: AQ619_11595.
* D-Glucono-1,5-lactone 6-phosphate <=> 6-Phospho-D-gluconate. D-Glucono-1,5-lactone 6-phosphate + H2O <=> 6-Phospho-D-gluconate (R02035, EC 3.1.1.31). Catalysed by 6-phosphogluconolactonase: AQ619_11590.
* beta-D-Glucose 6-phosphate <=> D-Glucono-1,5-lactone 6-phosphate. beta-D-Glucose 6-phosphate + NAD+ <=> D-Glucono-1,5-lactone 6-phosphate + NADH + H+ (R10907, EC 1.1.1.363). Catalysed by glucose-6-phosphate 1-dehydrogenase: AQ619_11595.
* alpha-D-Glucose 6-phosphate <=> beta-D-Fructose 6-phosphate (R02740, EC 5.3.1.9). Catalysed by glucose-6-phosphate isomerase: AQ619_00945.
* alpha-D-Glucose 6-phosphate <=> D-Fructose 6-phosphate (R13199, EC 5.3.1.9). Catalysed by glucose-6-phosphate isomerase: AQ619_00945.
* D-Glucose 1-phosphate <=> D-Glucose 6-phosphate (R08639, EC 5.4.2.2). Catalysed by phosphoglucomutase: AQ619_16725; phosphomannomutase / phosphoglucomutase: AQ619_11050.
* D-Glucose 6-phosphate <=> D-Glucose. ATP + D-Glucose <=> ADP + D-Glucose 6-phosphate (R00299, EC 2.7.1.2). Catalysed by glucokinase: AQ619_11580.
* D-Glucono-1,5-lactone <=> D-Gluconic acid. D-Glucono-1,5-lactone + H2O <=> D-Gluconic acid (R01519, EC 3.1.1.17). Catalysed by gluconolactonase: AQ619_10205, AQ619_11955.
* D-Glucose 6-phosphate <=> D-Fructose 6-phosphate (R00771, EC 5.3.1.9). Catalysed by glucose-6-phosphate isomerase: AQ619_00945.
* 1D-myo-Inositol 3-phosphate <=> myo-Inositol. 1D-myo-Inositol 3-phosphate + H2O <=> myo-Inositol + Orthophosphate (R01187, EC 3.1.3.25). Catalysed by myo-inositol-1(or 4)-monophosphatase: AQ619_15245, AQ619_15785.
* L-Homoserine <=> O-Succinyl-L-homoserine. Succinyl-CoA + L-Homoserine <=> CoA + O-Succinyl-L-homoserine (R01777, EC 2.3.1.46). Catalysed by homoserine O-acetyltransferase/O-succinyltransferase: metX (AQ619_02425), AQ619_10050.
* Succinate <=> Succinyl-CoA. ATP + Succinate + CoA <=> ADP + Orthophosphate + Succinyl-CoA (R00405, EC 6.2.1.5). Catalysed by succinyl-CoA synthetase alpha subunit: AQ619_15625; succinyl-CoA synthetase beta subunit: sucC (AQ619_15630).
* Succinate <=> Fumarate. Quinone + Succinate <=> Hydroquinone + Fumarate (R02164, EC 1.3.5.1). Catalysed by succinate dehydrogenase flavoprotein subunit: AQ619_00615; succinate dehydrogenase iron-sulfur subunit: AQ619_00620; succinate dehydrogenase cytochrome b subunit: AQ619_00605; succinate dehydrogenase membrane anchor subunit: AQ619_00610.
* L-Threonine <=> Glycine. L-Threonine <=> Glycine + Acetaldehyde (R00751, EC 4.1.2.48). Catalysed by threonine aldolase: AQ619_03240.
* L-Threonine <=> 2-Oxobutanoate. L-Threonine <=> 2-Oxobutanoate + Ammonia (R00996, EC 4.3.1.19). Catalysed by threonine dehydratase: AQ619_17295.
* beta-Citronellol <=> (R)-(+)-Citronellal. beta-Citronellol + NAD+ <=> (R)-(+)-Citronellal + NADH + H+ (R10125, EC 1.1.1.-). Catalysed by citronellol/citronellal dehydrogenase: AQ619_01685.
* Links Echinenone and 3'-Hydroxyechinenone. Echinenone + 2 Reduced ferredoxin + H+ + Oxygen <=> 3'-Hydroxyechinenone + 2 Oxidized ferredoxin + H2O (R07561, EC 1.14.15.24). Catalysed by beta-carotene 3-hydroxylase: AQ619_10260.
* Links 3'-Hydroxyechinenone and Adonixanthin. 3'-Hydroxyechinenone + 2 Reduced ferredoxin + H+ + Oxygen <=> Adonixanthin + 2 Oxidized ferredoxin + H2O (R07569, EC 1.14.15.24). Catalysed by beta-carotene 3-hydroxylase: AQ619_10260.
* Echinenone <=> 3-Hydroxyechinenone. Echinenone + 2 Reduced ferredoxin + H+ + Oxygen <=> 3-Hydroxyechinenone + 2 Oxidized ferredoxin + H2O (R07562, EC 1.14.15.24). Catalysed by beta-carotene 3-hydroxylase: AQ619_10260.
* 3-Hydroxyechinenone <=> Adonixanthin. 3-Hydroxyechinenone + 2 Reduced ferredoxin + H+ + Oxygen <=> Adonixanthin + 2 Oxidized ferredoxin + H2O (R07570, EC 1.14.15.24). Catalysed by beta-carotene 3-hydroxylase: AQ619_10260.
* Penicillin <=> Penicilloic acid. Penicillin + H2O <=> Penicilloic acid (R06363, EC 3.5.2.6). Catalysed by beta-lactamase class A: AQ619_05220.
* Fe-coproporphyrin III <=> Coproporphyrin III. Fe-coproporphyrin III + 2 H+ <=> Coproporphyrin III + Fe2+ (R11329, EC 4.99.1.9). Catalysed by protoporphyrin/coproporphyrin ferrochelatase: AQ619_17790.
* Aminofructose 6-phosphate <=> Iminoerythrose 4-phosphate. Aminofructose 6-phosphate + D-Ribose 5-phosphate <=> Iminoerythrose 4-phosphate + Sedoheptulose 7-phosphate (R06590, EC 2.2.1.1). Catalysed by transketolase: AQ619_17355.
* AMP <=> ADP. ATP + AMP <=> 2 ADP (R00127, EC 2.7.4.3). Catalysed by adenylate kinase: AQ619_06325.
* IMP <=> 1-(5'-Phosphoribosyl)-5-formamido-4-imidazolecarboxamide. IMP + H2O <=> 1-(5'-Phosphoribosyl)-5-formamido-4-imidazolecarboxamide (R01127, EC 3.5.4.10). Catalysed by phosphoribosylaminoimidazolecarboxamide formyltransferase / IMP cyclohydrolase: purH (AQ619_16645).
* IMP <=> Xanthosine 5'-phosphate. IMP + NAD+ + H2O <=> Xanthosine 5'-phosphate + NADH + H+ (R01130, EC 1.1.1.205). Catalysed by IMP dehydrogenase: AQ619_07940.
* Xanthosine 5'-phosphate <=> Xanthine. Xanthosine 5'-phosphate + Diphosphate <=> Xanthine + 5-Phospho-alpha-D-ribose 1-diphosphate (R02142, EC 2.4.2.8). Catalysed by hypoxanthine phosphoribosyltransferase: AQ619_10775.
* Xanthosine 5'-phosphate <=> Xanthosine. Xanthosine 5'-phosphate + H2O <=> Xanthosine + Orthophosphate (R02719, EC 3.1.3.5). Catalysed by 5'/3'-nucleotidase: AQ619_11295.
* L-Asparagine <=> L-Aspartate. L-Asparagine + H2O <=> L-Aspartate + Ammonia (R00485, EC 3.5.1.1). Catalysed by L-asparaginase / beta-aspartyl-peptidase: AQ619_12675, AQ619_16720.
* Sulfate <=> Adenylyl sulfate. ATP + Sulfate <=> Diphosphate + Adenylyl sulfate (R00529, EC 2.7.7.4). Catalysed by bifunctional enzyme CysN/CysC: AQ619_07465; sulfate adenylyltransferase subunit 2: AQ619_07470.
* N-Acetylornithine <=> L-Ornithine. N-Acetylornithine + H2O <=> Acetate + L-Ornithine (R00669, EC 3.5.1.16). Catalysed by acetylornithine deacetylase: AQ619_17315.
* Ethanol <=> Acetaldehyde. Ethanol + NAD+ <=> Acetaldehyde + NADH + H+ (R00754, EC 1.1.1.1). Catalysed by S-(hydroxymethyl)glutathione dehydrogenase / alcohol dehydrogenase: AQ619_05240, AQ619_13630.
* 5-Phosphoribosylamine <=> 5-Phospho-alpha-D-ribose 1-diphosphate. 5-Phosphoribosylamine + Diphosphate + L-Glutamate <=> L-Glutamine + 5-Phospho-alpha-D-ribose 1-diphosphate + H2O (R01072, EC 2.4.2.14). Catalysed by amidophosphoribosyltransferase: AQ619_08105.
* L-Leucine <=> 4-Methyl-2-oxopentanoate. L-Leucine + H2O + NAD+ <=> 4-Methyl-2-oxopentanoate + Ammonia + NADH + H+ (R01088, EC 1.4.1.9). Catalysed by leucine dehydrogenase: AQ619_11695.
* L-Leucine <=> 4-Methyl-2-oxopentanoate. L-Leucine + 2-Oxoglutarate <=> 4-Methyl-2-oxopentanoate + L-Glutamate (R01090, EC 2.6.1.42). Catalysed by branched-chain amino acid aminotransferase: AQ619_05060.
* Butanoyl-CoA <=> Crotonoyl-CoA. Butanoyl-CoA + FAD <=> FADH2 + Crotonoyl-CoA (R01175, EC 1.3.8.7). Catalysed by acyl-CoA dehydrogenase: AQ619_01575, AQ619_02640, AQ619_04935, AQ619_05765, AQ619_16165.
* alpha-D-Glucose <=> beta-D-Glucose (R01602, EC 5.1.3.3). Catalysed by aldose 1-epimerase: AQ619_01995.
* beta-D-Glucose <=> beta-D-Glucose 6-phosphate. ATP + beta-D-Glucose <=> ADP + beta-D-Glucose 6-phosphate (R01600, EC 2.7.1.2). Catalysed by glucokinase: AQ619_11580.
* Apo-[acyl-carrier protein] <=> Acyl-carrier protein. CoA + Apo-[acyl-carrier protein] <=> Adenosine 3',5'-bisphosphate + Acyl-carrier protein (R01625, EC 2.7.8.7). Catalysed by holo-[acyl-carrier protein] synthase: AQ619_10155.
* alpha-D-Glucose <=> alpha-D-Glucose 6-phosphate. ATP + alpha-D-Glucose <=> ADP + alpha-D-Glucose 6-phosphate (R01786, EC 2.7.1.2). Catalysed by glucokinase: AQ619_11580.
* (S)-3-Hydroxybutanoyl-CoA <=> Acetoacetyl-CoA. (S)-3-Hydroxybutanoyl-CoA + NAD+ <=> Acetoacetyl-CoA + NADH + H+ (R01975, EC 1.1.1.35). Catalysed by 3-hydroxyacyl-CoA dehydrogenase / enoyl-CoA hydratase / 3-hydroxybutyryl-CoA epimerase: AQ619_16785.
* N-Acetylornithine <=> N-Acetyl-L-glutamate 5-semialdehyde. N-Acetylornithine + 2-Oxoglutarate <=> N-Acetyl-L-glutamate 5-semialdehyde + L-Glutamate (R02283, EC 2.6.1.11). Catalysed by acetylornithine/N-succinyldiaminopimelate aminotransferase: AQ619_10945.
* Prunasin <=> Mandelonitrile. Prunasin + H2O <=> Mandelonitrile + D-Glucose (R02558, EC 3.2.1.21). Catalysed by beta-glucosidase: AQ619_03760, AQ619_04910, AQ619_11570, AQ619_12835; beta-glucosidase: AQ619_11990.
* Prunasin <=> Amygdalin. Prunasin + D-Glucose <=> Amygdalin + H2O (R02985, EC 3.2.1.21). Catalysed by beta-glucosidase: AQ619_03760, AQ619_04910, AQ619_11570, AQ619_12835; beta-glucosidase: AQ619_11990.
* (S)-3-Hydroxybutanoyl-CoA <=> Crotonoyl-CoA. (S)-3-Hydroxybutanoyl-CoA <=> Crotonoyl-CoA + H2O (R03026, EC 4.2.1.17). Catalysed by 3-hydroxyacyl-CoA dehydrogenase / enoyl-CoA hydratase / 3-hydroxybutyryl-CoA epimerase: AQ619_16785.
* (S)-2-Methylbutanoyl-CoA <=> 2-Methylbut-2-enoyl-CoA. (S)-2-Methylbutanoyl-CoA + Acceptor <=> 2-Methylbut-2-enoyl-CoA + Reduced acceptor (R03172, EC 1.3.8.7). Catalysed by acyl-CoA dehydrogenase: AQ619_01575, AQ619_02640, AQ619_04935, AQ619_05765, AQ619_16165.
* 5-Phosphoribosylamine <=> 5'-Phosphoribosylglycinamide. ATP + 5-Phosphoribosylamine + Glycine <=> ADP + Orthophosphate + 5'-Phosphoribosylglycinamide (R04144, EC 6.3.4.13). Catalysed by phosphoribosylamine---glycine ligase: AQ619_15835.
* 5'-Phosphoribosylglycinamide <=> 5'-Phosphoribosyl-N-formylglycinamide. 10-Formyltetrahydrofolate + 5'-Phosphoribosylglycinamide <=> Tetrahydrofolate + 5'-Phosphoribosyl-N-formylglycinamide (R04325, EC 2.1.2.2). Catalysed by phosphoribosylglycinamide formyltransferase 1: AQ619_08290.
* 5'-Phosphoribosyl-N-formylglycinamide <=> 2-(Formamido)-N1-(5'-phosphoribosyl)acetamidine. ATP + 5'-Phosphoribosyl-N-formylglycinamide + L-Glutamine + H2O <=> ADP + Orthophosphate + 2-(Formamido)-N1-(5'-phosphoribosyl)acetamidine + L-Glutamate (R04463, EC 6.3.5.3). Catalysed by phosphoribosylformylglycinamidine synthase subunit PurS: AQ619_05375; phosphoribosylformylglycinamidine synthase subunit PurQ / glutaminase: AQ619_05350; phosphoribosylformylglycinamidine synthase subunit PurL: AQ619_05330.
* 2-(Formamido)-N1-(5'-phosphoribosyl)acetamidine <=> Aminoimidazole ribotide. ATP + 2-(Formamido)-N1-(5'-phosphoribosyl)acetamidine <=> ADP + Orthophosphate + Aminoimidazole ribotide (R04208, EC 6.3.3.1). Catalysed by phosphoribosylformylglycinamidine cyclo-ligase: AQ619_08295.
* Aminoimidazole ribotide <=> 5-Carboxyamino-1-(5-phospho-D-ribosyl)imidazole. ATP + Aminoimidazole ribotide + HCO3- <=> ADP + Orthophosphate + 5-Carboxyamino-1-(5-phospho-D-ribosyl)imidazole (R07404, EC 6.3.4.18). Catalysed by 5-(carboxyamino)imidazole ribonucleotide synthase: AQ619_15350.
* 5-Carboxyamino-1-(5-phospho-D-ribosyl)imidazole <=> 1-(5-Phospho-D-ribosyl)-5-amino-4-imidazolecarboxylate (R07405, EC 5.4.99.18). Catalysed by 5-(carboxyamino)imidazole ribonucleotide mutase: purE (AQ619_15345).
* 1-(5-Phospho-D-ribosyl)-5-amino-4-imidazolecarboxylate <=> 1-(5'-Phosphoribosyl)-5-amino-4-(N-succinocarboxamide)-imidazole. ATP + 1-(5-Phospho-D-ribosyl)-5-amino-4-imidazolecarboxylate + L-Aspartate <=> ADP + Orthophosphate + 1-(5'-Phosphoribosyl)-5-amino-4-(N-succinocarboxamide)-imidazole (R04591, EC 6.3.2.6). Catalysed by phosphoribosylaminoimidazole-succinocarboxamide synthase: AQ619_05380.
* 1-(5'-Phosphoribosyl)-5-amino-4-(N-succinocarboxamide)-imidazole <=> 1-(5'-Phosphoribosyl)-5-amino-4-imidazolecarboxamide. 1-(5'-Phosphoribosyl)-5-amino-4-(N-succinocarboxamide)-imidazole <=> Fumarate + 1-(5'-Phosphoribosyl)-5-amino-4-imidazolecarboxamide (R04559, EC 4.3.2.2). Catalysed by adenylosuccinate lyase: AQ619_05405.
* 1-(5'-Phosphoribosyl)-5-amino-4-imidazolecarboxamide <=> 1-(5'-Phosphoribosyl)-5-formamido-4-imidazolecarboxamide. 10-Formyltetrahydrofolate + 1-(5'-Phosphoribosyl)-5-amino-4-imidazolecarboxamide <=> Tetrahydrofolate + 1-(5'-Phosphoribosyl)-5-formamido-4-imidazolecarboxamide (R04560, EC 2.1.2.3). Catalysed by phosphoribosylaminoimidazolecarboxamide formyltransferase / IMP cyclohydrolase: purH.
* (2S,3S)-3-Hydroxy-2-methylbutanoyl-CoA <=> 2-Methylacetoacetyl-CoA. (2S,3S)-3-Hydroxy-2-methylbutanoyl-CoA + NAD+ <=> 2-Methylacetoacetyl-CoA + NADH + H+ (R04203, EC 1.1.1.35). Catalysed by 3-hydroxyacyl-CoA dehydrogenase / enoyl-CoA hydratase / 3-hydroxybutyryl-CoA epimerase: AQ619_16785.
* (2S,3S)-3-Hydroxy-2-methylbutanoyl-CoA <=> 2-Methylbut-2-enoyl-CoA. (2S,3S)-3-Hydroxy-2-methylbutanoyl-CoA <=> 2-Methylbut-2-enoyl-CoA + H2O (R04204, EC 4.2.1.17). Catalysed by 3-hydroxyacyl-CoA dehydrogenase / enoyl-CoA hydratase / 3-hydroxybutyryl-CoA epimerase: AQ619_16785.
* 2-Octaprenyl-6-methoxy-1,4-benzoquinone <=> 2-Octaprenyl-3-methyl-6-methoxy-1,4-benzoquinone. 2-Octaprenyl-6-methoxy-1,4-benzoquinone + S-Adenosyl-L-methionine <=> 2-Octaprenyl-3-methyl-6-methoxy-1,4-benzoquinone + S-Adenosyl-L-homocysteine (R04990). Catalysed by demethylmenaquinone methyltransferase / 2-methoxy-6-polyprenyl-1,4-benzoquinol methylase: AQ619_18075.
* 2-Octaprenyl-3-methyl-5-hydroxy-6-methoxy-1,4-benzoquinone <=> Ubiquinone-8. 2-Octaprenyl-3-methyl-5-hydroxy-6-methoxy-1,4-benzoquinone + S-Adenosyl-L-methionine <=> Ubiquinone-8 + S-Adenosyl-L-homocysteine (R05614, EC 2.1.1.64). Catalysed by 2-polyprenyl-6-hydroxyphenyl methylase / 3-demethylubiquinone-9 3-methyltransferase: AQ619_03410.
* UDP-glucose <=> D-Glucose 1-phosphate. UTP + D-Glucose 1-phosphate <=> Diphosphate + UDP-glucose (R00289, EC 2.7.7.9). Catalysed by UTP--glucose-1-phosphate uridylyltransferase: AQ619_17285.
* D-Fructose <=> D-Fructose 6-phosphate. ATP + D-Fructose <=> ADP + D-Fructose 6-phosphate (R00760, EC 2.7.1.4). Catalysed by fructokinase: AQ619_03615, AQ619_06790, AQ619_10385.
* Sucrose <=> D-Fructose. Sucrose + H2O <=> D-Fructose + D-Glucose (R00801, EC 3.2.1.20). Catalysed by alpha-glucosidase: AQ619_06015, AQ619_06025, AQ619_10690.
* Prephytoene diphosphate <=> all-trans-Phytoene + Diphosphate (R07270, EC 2.5.1.32). Catalysed by 15-cis-phytoene synthase: AQ619_10255, AQ619_11245.
* Enzyme N6-(dihydrolipoyl)lysine + NAD+ <=> Enzyme N6-(lipoyl)lysine + NADH + H+ (R07618, EC 1.8.1.4). Catalysed by dihydrolipoyl dehydrogenase: AQ619_08890, AQ619_15590.

[Other genes on the map]
* AQ619_09275: pyruvate phosphate dikinase [K01006; EC 2.7.9.1]
* AQ619_09915: phosphate acyltransferase [K03621; EC 2.3.1.274]
* AQ619_00855: N-carbamoylputrescine amidase [K12251; EC 3.5.1.53]

The pathway described above: Biosynthesis of secondary metabolites - Caulobacter henricii
KEGG pathway chq01110

[Modules complete in this genome]
* Valine/isoleucine biosynthesis, pyruvate => valine / 2-oxobutanoate => isoleucine (M00019)
* Cysteine biosynthesis, serine => cysteine (M00021)
* Shikimate pathway, phosphoenolpyruvate + erythrose-4P => chorismate (M00022)
* Tryptophan biosynthesis, chorismate => tryptophan (M00023)
* Glyoxylate cycle (M00012)
* Pantothenate biosynthesis, valine/L-aspartate => pantothenate (M00119)
* Threonine biosynthesis, aspartate => homoserine => threonine (M00018)
* Lycopene biosynthesis, geranylgeranyl-PP => lycopene (M00097)
* dTDP-L-Rha biosynthesis, Glc-1P => dTDP-L-Rha (M00793)
* Zeaxanthin biosynthesis, lycopene => beta-carotene => zeaxanthin (M01045)
